One subsystem of HS (PaulineGHG/aucomana), a genome-scale metabolic model of an organism or community that the file does not name: 6 reactions and 7 genes.

1. homoserine kinase
   L-homoserine + ATP -> H+ + O-phospho-L-homoserine + ADP  (cytosol)
   Genes: (EcHS_A4082) or (EcHS_A0004)

2. O-succinylhomoserine (thiol)-lyase
   L-cysteine + O-phospho-L-homoserine -> L-cystathionine + phosphate  (cytosol)
   Genes: EcHS_A4172

3. cystathionine beta-lyase
   L-cystathionine -> 2-aminoprop-2-enoate + L-homocysteine  (cytosol)
   Genes: (EcHS_A3186) or (EcHS_A1697)

4. RXN-15124
   2-aminoprop-2-enoate -> 2-iminopropanoate  (cytosol)

5. RXN-15127
   2-iminopropanoate + H2O -> pyruvate + ammonium  (cytosol)

6. 5-methyltetrahydropteroyltriglutamate-- homocysteine S-methyltransferase
   5-methyltetrahydropteroyl tri-L-glutamate + L-homocysteine -> tetrahydropteroyl tri-L-glutamate + L-methionine  (cytosol)
   Genes: (EcHS_A4255) or (EcHS_A4053)

Subsystem: L-methionine biosynthesis II (plants)